One subsystem of kegg_model (ArnaudBelcour/kegg2bipartitegraph), a genome-scale metabolic model of an organism or community that the file does not name: 8 reactions and 18 genes.

1. carbamoyl-phosphate:N2-acetyl-L-ornithine carbamoyltransferase
   Carbamoyl phosphate + N-Acetylornithine -> Orthophosphate + N-Acetyl-L-citrulline  (cytosol)
   Genes: K09065

2. N-acetyl-L-citrulline amidohydrolase
   N-Acetyl-L-citrulline + H2O -> Acetate + L-Citrulline  (cytosol)
   Genes: K01438

3. L-citrulline:L-aspartate ligase (AMP-forming)
   ATP + L-Citrulline + L-Aspartate -> AMP + Diphosphate + N-(L-Arginino)succinate  (cytosol)
   Genes: K01940

4. 2-(Nomega-L-arginino)succinate arginine-lyase (fumarate-forming)
   N-(L-Arginino)succinate -> Fumarate + L-Arginine  (cytosol)
   Genes: K01755 or K14681

5. N2-acetyl-L-ornithine:2-oxoglutarate aminotransferase
   N-Acetylornithine + 2-Oxoglutarate -> N-Acetyl-L-glutamate 5-semialdehyde + L-Glutamate  (cytosol)
   Genes: K00818 or K00821

6. acetyl-CoA:L-glutamate N-acetyltransferase
   Acetyl-CoA + L-Glutamate -> CoA + N-Acetyl-L-glutamate  (cytosol)
   Genes: K00618 or K00619 or K00620 or K11067 or K14681 or K14682 or K22476 or K22477 or K22478

7. ATP:N-acetyl-L-glutamate 5-phosphotransferase
   ATP + N-Acetyl-L-glutamate -> ADP + N-Acetyl-L-glutamate 5-phosphate  (cytosol)
   Genes: K00930 or K12659 or K22478

8. N-acetyl-L-glutamate-5-semialdehyde:NADP+ 5-oxidoreductase (phosphrylating)
   N-Acetyl-L-glutamate 5-semialdehyde + Orthophosphate + NADP+ -> N-Acetyl-L-glutamate 5-phosphate + NADPH + H+  (cytosol)
   Genes: K00145 or K12659

Subsystem: Arginine biosynthesis, glutamate => acetylcitrulline => arginine